C_beijerinckii_791 (DriesClose/Validation-PaRMMoSaHN): coumarin biosynthesis (via 2-coumarate)
Organism: an organism or community that the file does not name
15 reactions and 12 genes.

reaction | equation | compartment | EC | gene rule | PMID
cellobiose glucohydrolase | H2O + CELB -> 2 beta-D-Glucose | cytosol | 3.2.1.21 | HFBJIN_03925 or HFBJIN_19285 or HFBJIN_19315 or HFBJIN_19500 or HFBJIN_20345 or HFBJIN_20565 or HFBJIN_23005 or HFBJIN_23210 or HFBJIN_23570 or HFBJIN_23730 or HFBJIN_24620 or HFBJIN_25475 | -
cellobiose glucohydrolase | H2O + CELB -> 2 D-Glucose | cytosol | 3.2.1.21 | HFBJIN_03925 or HFBJIN_19285 or HFBJIN_19315 or HFBJIN_19500 or HFBJIN_20345 or HFBJIN_20565 or HFBJIN_23005 or HFBJIN_23210 or HFBJIN_23570 or HFBJIN_23730 or HFBJIN_24620 or HFBJIN_25475 | -
beta-glucosidase (methyl-alpha-D-glucoside) | H2O + alpha-Methyl-D-glucoside <-> D-Glucose + Methanol | cytosol | 3.2.1.21 | HFBJIN_03925 or HFBJIN_19285 or HFBJIN_19315 or HFBJIN_19500 or HFBJIN_20345 or HFBJIN_20565 or HFBJIN_23005 or HFBJIN_23210 or HFBJIN_23570 or HFBJIN_23730 or HFBJIN_24620 or HFBJIN_25475 | -
beta-glucosidase | H2O + beta-Methylglucoside <-> D-Glucose + Methanol | cytosol | 3.2.1.21 | HFBJIN_03925 or HFBJIN_19285 or HFBJIN_19315 or HFBJIN_19500 or HFBJIN_20345 or HFBJIN_20565 or HFBJIN_23005 or HFBJIN_23210 or HFBJIN_23570 or HFBJIN_23730 or HFBJIN_24620 or HFBJIN_25475 | -
beta-D-Glucosyl-2-coumarinate glucohydrolase | H2O + beta-D-Glucosyl-2-coumarinate -> D-Glucose + 2-Coumarinate | cytosol | 3.2.1.21 | HFBJIN_03925 or HFBJIN_19285 or HFBJIN_19315 or HFBJIN_19500 or HFBJIN_20345 or HFBJIN_20565 or HFBJIN_23005 or HFBJIN_23210 or HFBJIN_23570 or HFBJIN_23730 or HFBJIN_24620 or HFBJIN_25475 | -
D-Glucoside glucohydrolase | H2O + D-Glucoside -> D-Glucose + ROH | cytosol | 3.2.1.21 | HFBJIN_03925 or HFBJIN_19285 or HFBJIN_19315 or HFBJIN_19500 or HFBJIN_20345 or HFBJIN_20565 or HFBJIN_23005 or HFBJIN_23210 or HFBJIN_23570 or HFBJIN_23730 or HFBJIN_24620 or HFBJIN_25475 | -
Cyanoglycoside glucohydrolase | H2O + Cyanoglycoside -> D-Glucose + Cyanohydrin | cytosol | 3.2.1.21 | HFBJIN_03925 or HFBJIN_19285 or HFBJIN_19315 or HFBJIN_19500 or HFBJIN_20345 or HFBJIN_20565 or HFBJIN_23005 or HFBJIN_23210 or HFBJIN_23570 or HFBJIN_23730 or HFBJIN_24620 or HFBJIN_25475 | -
cellobiose glucohydrolase | H2O + beta-Cellobiose -> 2 beta-D-Glucose | cytosol | 3.2.1.21 | HFBJIN_03925 or HFBJIN_19285 or HFBJIN_19315 or HFBJIN_19500 or HFBJIN_20345 or HFBJIN_20565 or HFBJIN_23005 or HFBJIN_23210 or HFBJIN_23570 or HFBJIN_23730 or HFBJIN_24620 or HFBJIN_25475 | -
cellobiose glucohydrolase | H2O + alpha-Cellobiose -> 2 ALPHA-D-GLUCOSE | cytosol | 3.2.1.21 | HFBJIN_03925 or HFBJIN_19285 or HFBJIN_19315 or HFBJIN_19500 or HFBJIN_20345 or HFBJIN_20565 or HFBJIN_23005 or HFBJIN_23210 or HFBJIN_23570 or HFBJIN_23730 or HFBJIN_24620 or HFBJIN_25475 | -
Cyanoglycoside glucohydrolase | H2O + Cyanoglycoside -> beta-D-Glucose + Cyanohydrin | cytosol | 3.2.1.21 | HFBJIN_03925 or HFBJIN_19285 or HFBJIN_19315 or HFBJIN_19500 or HFBJIN_20345 or HFBJIN_20565 or HFBJIN_23005 or HFBJIN_23210 or HFBJIN_23570 or HFBJIN_23730 or HFBJIN_24620 or HFBJIN_25475 | -
Cyanoglycoside glucohydrolase | H2O + Cyanoglycoside -> Cyanohydrin + ALPHA-D-GLUCOSE | cytosol | 3.2.1.21 | HFBJIN_03925 or HFBJIN_19285 or HFBJIN_19315 or HFBJIN_19500 or HFBJIN_20345 or HFBJIN_20565 or HFBJIN_23005 or HFBJIN_23210 or HFBJIN_23570 or HFBJIN_23730 or HFBJIN_24620 or HFBJIN_25475 | -
beta-D-Glucosyl-2-coumarinate glucohydrolase | H2O + beta-D-Glucosyl-2-coumarinate -> beta-D-Glucose + 2-Coumarinate | cytosol | 3.2.1.21 | HFBJIN_03925 or HFBJIN_19285 or HFBJIN_19315 or HFBJIN_19500 or HFBJIN_20345 or HFBJIN_20565 or HFBJIN_23005 or HFBJIN_23210 or HFBJIN_23570 or HFBJIN_23730 or HFBJIN_24620 or HFBJIN_25475 | -
beta-D-Glucosyl-2-coumarinate glucohydrolase | H2O + beta-D-Glucosyl-2-coumarinate -> 2-Coumarinate + ALPHA-D-GLUCOSE | cytosol | 3.2.1.21 | HFBJIN_03925 or HFBJIN_19285 or HFBJIN_19315 or HFBJIN_19500 or HFBJIN_20345 or HFBJIN_20565 or HFBJIN_23005 or HFBJIN_23210 or HFBJIN_23570 or HFBJIN_23730 or HFBJIN_24620 or HFBJIN_25475 | -
1,4-beta-D-Glucan glucohydrolase | H2O + Cellulose -> beta-D-Glucose | cytosol | 3.2.1.21 | HFBJIN_03925 or HFBJIN_19285 or HFBJIN_19315 or HFBJIN_19500 or HFBJIN_20345 or HFBJIN_20565 or HFBJIN_23005 or HFBJIN_23210 or HFBJIN_23570 or HFBJIN_23730 or HFBJIN_24620 or HFBJIN_25475 | -
Extracellular cellulose degradation | 499 H2O + Cellulose-e0 -> 500 D-Glucose | extracellular space | 3.2.1.21 | HFBJIN_03925 or HFBJIN_19285 or HFBJIN_19315 or HFBJIN_19500 or HFBJIN_20345 or HFBJIN_20565 or HFBJIN_23005 or HFBJIN_23210 or HFBJIN_23570 or HFBJIN_23730 or HFBJIN_24620 or HFBJIN_25475 | -